Cardiolipin Biosynthesis CL(22:5(7Z,10Z,13Z,16Z,19Z)/14:0/16:0/22:6(4Z,7Z,10Z,13Z,16Z,19Z)) (SMP0229767)

Organism: Homo sapiens
Category: Metabolite Pathway / Metabolic

Reactions among these elements:
1. Dihydroxyacetone phosphate + NADH => Glycerol 3-phosphate + NAD; catalysed by Glycerol-3-phosphate dehydrogenase [NAD(+)], cytoplasmic (GPD1)
2. Clupanodonoyl-CoA + Glycerol 3-phosphate => Coenzyme A + LysoPA(22:5(7Z,10Z,13Z,16Z,19Z)/0:0); catalysed by Glycerol-3-phosphate acyltransferase (GPAM)

Proteins:
Glycerol-3-phosphate dehydrogenase [NAD(+)], cytoplasmic (GPD1, P21695); 1-Acyl-sn-glycerol-3-phosphate acyltransferase epsilon (AGPAT5, Q9NUQ2); Phosphatidate cytidylyltransferase 2 (CDS2, O95674); CDP-diacylglycerol--glycerol-3-phosphate 3-phosphatidyltransferase, mitochondrial (PGS1, Q32NB8); Phosphatidylglycerophosphatase and protein-tyrosine phosphatase 1 (PTPMT1, Q8WUK0); Cardiolipin synthase (CRLS1, Q9UJA2); Glycerol-3-phosphate acyltransferase

Genes in the diagram:
GPAM

Metabolites:
CDP-DG(16:0/22:6(4Z,7Z,10Z,13Z,16Z,19Z)); Clupanodonoyl-CoA; Coenzyme A; Cytidine monophosphate; Cytidine triphosphate; Dihydroxyacetone phosphate; Glycerol 3-phosphate; Hydrogen Ion; LysoPA(22:5(7Z,10Z,13Z,16Z,19Z)/0:0); NAD; NADH; PA(22:5(7Z,10Z,13Z,16Z,19Z)/14:0); PG(16:0/16:0); Phosphate; Pyrophosphate; Tetradecanoyl-CoA ; Water

Description:
Cardiolipin (CL) is an important component of the inner mitochondrial membrane where it constitutes about 20% of the total lipid composition. It is essential for the optimal function of numerous enzymes that are involved in mitochondrial energy metabolism (Wikipedia). Cardiolipin biosynthesis occurs mainly in the mitochondria, but there also exists an alternative synthesis route for CDP-diacylglycerol that takes place in the endoplasmic reticulum. This second route may supplement this pathway. All membrane-localized enzymes are coloured dark green in the image. First, dihydroxyacetone phosphate (or glycerone phosphate) from glycolysis is used by the cytosolic enzyme glycerol-3-phosphate dehydrogenase [NAD(+)] to synthesize sn-glycerol 3-phosphate. Second, the mitochondrial outer membrane enzyme glycerol-3-phosphate acyltransferase esterifies an acyl-group to the sn-1 position of sn-glycerol 3-phosphate to form 1-acyl-sn-glycerol 3-phosphate (lysophosphatidic acid or LPA). Third, the enzyme 1-acyl-sn-glycerol-3-phosphate acyltransferase converts LPA into phosphatidic acid (PA or 1,2-diacyl-sn-glycerol 3-phosphate) by esterifying an acyl-group to the sn-2 position of the glycerol backbone. PA is then transferred to the inner mitochondrial membrane to continue cardiolipin synthesis. Fourth, magnesium-dependent phosphatidate cytidylyltransferase catalyzes the conversion of PA into CDP-diacylglycerol. Fifth, CDP-diacylglycerol--glycerol-3-phosphate 3-phosphatidyltransferase synthesizes phosphatidylglycerophosphate (PGP). Sixth, phosphatidylglycerophosphatase and protein-tyrosine phosphatase dephosphorylates PGP to form phosphatidylglycerol (PG). Last, cardiolipin synthase catalyzes the synthesis of cardiolipin by transferring a phosphatidyl group from a second CDP-diacylglycerol to PG. It requires a divalent metal cation cofactor.

References:
PMID 16678169, PMID 21173190, PMID 22409430, PMID 16460752, PMID 24549054, PMID 7772607, PMID 14702039, PMID 17974005